L-arginine degradation X (arginine monooxygenase pathway) in an organism or community that the file does not name
Subsystem of Cecum.out.p_ctg.gfa.seq.fa.len.circular.fa.120 (ParkinsonLab/ChickenGIT_modeling), a genome-scale metabolic model of an organism or community that the file does not name. It holds 7 reactions and 1 gene.

- H2O + Acetamide -> Acetate + NH3 in the cytosol. Acetamide amidohydrolase (EC 3.5.1.4), encoded by Cecum_out_p_ctg_gfa_seq_fa_len_circular__983717_985126. KEGG R00321; MetaNetX MNXR95815.
- H2O + H+ + 2-Phenylacetamide -> NH3 + PACT in the cytosol. 2-phenylacetamide amidohydrolase (EC 3.5.1.4), encoded by Cecum_out_p_ctg_gfa_seq_fa_len_circular__983717_985126. KEGG R02540; MetaNetX MNXR95813.
- H2O + Indole-3-acetamide -> NH3 + Indoleacetate in the cytosol. Indole-3-acetamide amidohydrolase (EC 3.5.1.4), encoded by Cecum_out_p_ctg_gfa_seq_fa_len_circular__983717_985126. KEGG R03096; MetaNetX MNXR95814.
- H2O + 4-Guanidinobutanamide -> NH3 + 4-Guanidinobutanoate in the cytosol. 4-Guanidinobutanamide amidohydrolase (EC 3.5.1.4), encoded by Cecum_out_p_ctg_gfa_seq_fa_len_circular__983717_985126. KEGG R03180; MetaNetX MNXR95812.
- H2O + Acrylamide -> NH3 + Acrylate in the cytosol. AMID5 (EC 3.5.1.4), encoded by Cecum_out_p_ctg_gfa_seq_fa_len_circular__983717_985126. KEGG R05551; MetaNetX MNXR95816.
- H2O + Benzamide -> NH3 + Benzoate in the cytosol. Acylamide aminohydrolase (EC 3.5.1.4), encoded by Cecum_out_p_ctg_gfa_seq_fa_len_circular__983717_985126. KEGG R05590; MetaNetX MNXR109702.
- H2O + Monocarboxylic acid amide -> NH3 + Carboxylic acid in the cytosol. Monocarboxylic acid amide amidohydrolase (EC 3.5.1.4), encoded by Cecum_out_p_ctg_gfa_seq_fa_len_circular__983717_985126. KEGG R03909; MetaNetX MNXR108518.